192222.6 (emmamglass/PATHGENN): Tryptophan metabolism
Organism: Campylobacter jejuni subsp. jejuni NCTC 11168 = ATCC 700819
4 reactions and 6 genes.
The model file names no subsystems; reactions are grouped by the subsystem or pathway that their identifiers have in BiGG, VMH, KEGG or MetaCyc, so a group may be only a fragment of its pathway.
Gene identifiers with a prefix, such as lagg:B0E33_10030, appear to be sequence matches in KEGG and can belong to other species.

1. Indole Acetamide Hydrolase (rxn38702_c), EC 3.5.1.4
   Indole-3-acetamide + H2O -> Indoleacetate + NH3  (cytosol)
   Genes: lagg:B0E33_10030 or vei:Veis_0353

2. 3-Indoleacetonitrile aminohydrolase (rxn38356_c), EC 3.5.5.1
   3-Indoleacetonitrile + 2 H2O <-> NH3 + Indoleacetate  (cytosol)
   Genes: cje:Cj1056c

3. Hydorogen-peroxide:hydrogen-peroxide oxidoreductase (rxn11962_c), EC 1.11.1.21, 1.11.1.6
   2 3-Hydroxyanthranilate + 4 O2 -> 2 O2- + Cinnavalininate + 2 H2O2 + 2 H+  (cytosol)
   Genes: cje:Cj1385

4. 2-Aminomuconate Aminohydrolase (rxn02743_c), EC 3.5.99.5
   o-Aminomuconate + H2O -> 4-Oxalocrotonate + NH3  (cytosol)
   Genes: ruf:TH63_01400 or plk:CIK06_22400

Genes: lagg:B0E33_10030, vei:Veis_0353, cje:Cj1385, ruf:TH63_01400, plk:CIK06_22400, cje:Cj1056c